complete metabolite info (LewisLabUCSD/celegans_reconciliation): pyrimidine metabolism
Organism: an organism or community that the file does not name
54 reactions and 23 genes.

1. Nucleoside diphosphatase  UDP, EC 3.6.1.6
   H2O [extracellular space] + UDP [mitochondrion] → phosphate [mitochondrion] + proton [cytosol] + uridine-5-phosphate [mitochondrion]
   Genes: apy-1
   Note: proteins: F08C6.6

2. Nucleoside diphosphatase  UDP, EC 3.6.1.6
   H2O [cytosol] + UDP [cytosol] → phosphate [cytosol] + proton [mitochondrion] + uridine-5-phosphate [cytosol]
   Genes: (mig-23) or (uda-1)
   Note: proteins: R07E4.4, K08H10.4

3. GTP:uridine 5'-phosphotransferase, EC 2.7.1.48
   GTP [nucleus] + uridine [cytosol] ⇌ proton [mitochondrion] + GDP [cytosol] + uridine-5-phosphate [cytosol]

4. Orotidine-5'-phosphate decarboxylase, EC 4.1.1.23
   orotidine-5-phosphate [cytosol] + proton [mitochondrion] ⇌ CO2 [extracellular space] + uridine-5-phosphate [cytosol]
   Genes: umps-1
   Note: proteins: T07C4.1

5. Deoxycytidine deaminase, EC 3.5.4.14
   H2O [cytosol] + deoxycytidine [nucleus] ⇌ ammonia [cytosol] + deoxyuridine [nucleus]

6. Deoxyuridine kinase (ATP:Deoxyuridine), EC 2.7.1.21
   ATP [cytosol] + deoxyuridine [nucleus] → 2 proton [mitochondrion] + ADP [nucleus] + dUMP [nucleus]
   Genes: thk-1
   Note: proteins: Y43C5A.5

7. dUTP nucleotidohydrolase, EC 3.6.1.19
   H2O [cytosol] + dUTP [nucleus] ⇌ diphosphate [cytosol] + dUMP [nucleus]
   Genes: hap-1
   Note: proteins: ZC395.7

8. URA_PHOSPH_RXN_c
   phosphate [cytosol] + deoxyuridine [nucleus] ⇌ uracil [extracellular space] + deoxyribose-1-phosphate [mitochondrion]

9. Uridine phosphorylase, EC 2.4.2.3
   phosphate [cytosol] + uridine [cytosol] ⇌ Alpha-D-ribose-1-phosphate [extracellular space] + uracil [extracellular space]
   Genes: upp-1
   Note: proteins: ZK783.2

10. Cytosine deaminase, EC 3.5.4.1
   H2O [cytosol] + cytosine [extracellular space] ⇌ ammonia [cytosol] + uracil [extracellular space]

11. Dihydropyrimidine dehydrogenase (NADP+), EC 1.3.1.2
   proton [mitochondrion] + uracil [extracellular space] + NADPH [cytosol] → dihydrouracil [cytosol] + NADP+ [extracellular space]
   Genes: dpyd-1
   Note: proteins: C25F6.3

12. Dihydropyrimidinase, EC 3.5.2.2
   H2O [cytosol] + dihydrouracil [cytosol] ⇌ 3-ureidopropionate [extracellular space] + proton [mitochondrion]
   Genes: (dhp-2) or (dhp-2) or (dhp-1) or (dhp-1)
   Note: proteins: C47E12.8, R06C7.3

13. β-ureidopropionase, EC 3.5.1.6
   H2O [cytosol] + 3-ureidopropionate [extracellular space] + proton [mitochondrion] ⇌ CO2 [extracellular space] + ammonia [cytosol] + Beta-alanine [extracellular space]
   Genes: F13H8.7
   Note: proteins: F13H8.7

14. Ribonucleoside-diphosphate reductase (UDP), EC 1.17.4.1
   UDP [cytosol] + 2 a reduced thioredoxin [extracellular space] → H2O [cytosol] + dUDP [nucleus] + an oxidized thioredoxin [extracellular space]
   Genes: rnr-1 and rnr-2
   Note: proteins: T23G5.1, C03C10.3

15. Nucleoside-diphosphate kinase (ATP:dUDP), EC 2.7.4.6
   ATP [cytosol] + dUDP [nucleus] → proton [mitochondrion] + ADP [nucleus] + dUTP [nucleus]
   Genes: (R05G6.5) or (F55A3.6) or (ndk-1) or (Y48G8AL.15)
   Evidence: PMID 19645718
   Note: proteins: R05G6.5, F55A3.6, F25H2.5, Y48G8AL.15

16. dUTP pyrophosphatase, EC 3.6.1.23
   H2O [cytosol] + dUTP [nucleus] → diphosphate [cytosol] + proton [mitochondrion] + dUMP [nucleus]
   Genes: dut-1
   Note: proteins: K07A1.2

17. dCTP deaminase, EC 3.5.4.13
   H2O [cytosol] + dCTP [nucleus] ⇌ ammonia [cytosol] + dUTP [nucleus]
   Genes: dut-1
   Note: proteins: K07A1.2

18. Ribonucleoside-diphosphate reductase (UDP), EC 1.17.4.1
   UDP [mitochondrion] + 2 a reduced thioredoxin [extracellular space] → H2O [extracellular space] + dUDP [extracellular space] + an oxidized thioredoxin [extracellular space]
   Genes: rnr-1 and rnr-2
   Note: proteins: T23G5.1, C03C10.3

19. Nucleoside-diphosphate kinase (ATP:dUDP), EC 2.7.4.6
   ATP [extracellular space] + dUDP [extracellular space] → proton [cytosol] + ADP [extracellular space] + dUTP [extracellular space]
   Genes: (R05G6.5) or (Y48G8AL.15)
   Note: proteins: R05G6.5, Y48G8AL.15

20. dUTP pyrophosphatase, EC 3.6.1.23
   H2O [extracellular space] + dUTP [extracellular space] → diphosphate [cytosol] + proton [cytosol] + dUMP [extracellular space]
   Genes: dut-1
   Note: proteins: K07A1.2

21. dCTP deaminase, EC 3.5.4.13
   H2O [extracellular space] + dCTP [extracellular space] ⇌ ammonia [mitochondrion] + dUTP [extracellular space]
   Genes: dut-1
   Note: proteins: K07A1.2

22. Ribonucleoside-diphosphate reductase (UDP), nuclear (tryparedoxin), EC 1.17.4.1
   UDP [nucleus] + 2 a reduced thioredoxin [extracellular space] → H2O [mitochondrion] + dUDP [mitochondrion] + an oxidized thioredoxin [extracellular space]
   Genes: rnr-1 and rnr-2
   Note: proteins: T23G5.1, C03C10.3

23. Nucleoside-diphosphate kinase (ATP:dUDP), EC 2.7.4.6
   ATP [mitochondrion] + dUDP [mitochondrion] → proton [cytosol] + ADP [mitochondrion] + dUTP [mitochondrion]
   Genes: (R05G6.5) or (ndk-1) or (Y48G8AL.15)
   Evidence: PMID 19645718
   Note: proteins: R05G6.5, F25H2.5, Y48G8AL.15

24. dUTP pyrophosphatase, EC 3.6.1.23
   H2O [mitochondrion] + dUTP [mitochondrion] → diphosphate [mitochondrion] + proton [cytosol] + dUMP [mitochondrion]
   Genes: dut-1
   Note: proteins: K07A1.2

25. dCTP deaminase, EC 3.5.4.13
   H2O [mitochondrion] + dCTP [mitochondrion] ⇌ ammonia [nucleus] + dUTP [mitochondrion]
   Genes: dut-1
   Note: proteins: K07A1.2

26. Nucleoside-diphosphate kinase (ATP:CDP), EC 2.7.4.6
   ATP [mitochondrion] + CDP [mitochondrion] → proton [cytosol] + ADP [mitochondrion] + CTP [mitochondrion]
   Genes: (R05G6.5) or (ndk-1) or (Y48G8AL.15)
   Evidence: PMID 19645718
   Note: proteins: R05G6.5, F25H2.5, Y48G8AL.15

27. Nucleoside-diphosphate kinase (ATP:CDP), EC 2.7.4.6
   ATP [extracellular space] + CDP [extracellular space] → proton [cytosol] + ADP [extracellular space] + CTP [extracellular space]
   Genes: (R05G6.5) or (Y48G8AL.15)
   Note: proteins: R05G6.5, Y48G8AL.15

28. Nucleoside-diphosphate kinase (ATP:CDP), EC 2.7.4.6
   ATP [cytosol] + CDP [nucleus] → proton [mitochondrion] + ADP [nucleus] + CTP [extracellular space]
   Genes: (R05G6.5) or (F55A3.6) or (ndk-1) or (Y48G8AL.15)
   Evidence: PMID 19645718
   Note: proteins: R05G6.5, F55A3.6, F25H2.5, Y48G8AL.15

29. Ribonucleoside triphosphate reductase  CTP, EC 1.17.4.2
   CTP [extracellular space] + a reduced flavodoxin [mitochondrion] → H2O [cytosol] + dCTP [nucleus] + an oxidized flavodoxin [cytosol]

30. Orotate phosphoribosyltransferase, EC 2.4.2.10
   orotidine-5-phosphate + diphosphate ⇌ orotate + 5-phosphoribosyl 1-pyrophosphate  (cytosol)
   Genes: (umps-1) or (R12E2.11)
   Note: proteins: T07C4.1, R12E2.11

31. RXN909_27_m, EC 2.7.1.15
   2-deoxyribose [mitochondrion] + ATP [extracellular space] → 2 proton [cytosol] + ADP [extracellular space] + 2-deoxy-D-ribose-5-phosphate [cytosol]
   Genes: F07A11.5
   Note: proteins: F07A11.5

32. RXN909_27_c, EC 2.7.1.15
   2-deoxyribose [cytosol] + ATP [cytosol] → 2 proton [mitochondrion] + ADP [nucleus] + 2-deoxy-D-ribose-5-phosphate [cytosol]
   Genes: F07A11.5
   Note: proteins: F07A11.5

33. carbamoyl-phosphate synthetase (glutamine-hydrolysing), EC 6.3.5.5
   H2O [cytosol] + bicarbonate [mitochondrion] + L-glutamine [mitochondrion] + 2 ATP [cytosol] → carbamoyl-phosphate [nucleus] + phosphate [cytosol] + 4 proton [mitochondrion] + L-glutamate [extracellular space] + 2 ADP [nucleus]
   Genes: pyr-1
   Note: proteins: D2085.1

34. Aspartate carbamoyltransferase, EC 2.1.3.2
   carbamoyl-phosphate [nucleus] + L-aspartate [nucleus] ⇌ phosphate [cytosol] + proton [mitochondrion] + N-carbamoyl-L-aspartate [nucleus]
   Genes: pyr-1
   Note: proteins: D2085.1

35. Dihydroorotase, EC 3.5.2.3
   (S)-dihydroorotate [mitochondrion] + H2O [cytosol] ⇌ proton [mitochondrion] + N-carbamoyl-L-aspartate [nucleus]
   Genes: pyr-1
   Note: proteins: D2085.1

36. Nucleoside-diphosphate kinase (ATP:UDP), EC 2.7.4.6
   ATP [extracellular space] + UDP [mitochondrion] → proton [cytosol] + ADP [extracellular space] + UTP [cytosol]
   Genes: (R05G6.5) or (Y48G8AL.15)
   Note: proteins: R05G6.5, Y48G8AL.15

37. Nucleoside-diphosphate kinase (ATP:UDP), EC 2.7.4.6
   ATP [mitochondrion] + UDP [nucleus] → proton [cytosol] + ADP [mitochondrion] + UTP [extracellular space]
   Genes: (R05G6.5) or (ndk-1) or (Y48G8AL.15)
   Evidence: PMID 19645718
   Note: proteins: R05G6.5, F25H2.5, Y48G8AL.15

38. Nucleoside-diphosphate kinase (ATP:UDP), EC 2.7.4.6
   ATP [cytosol] + UDP [cytosol] → proton [mitochondrion] + ADP [nucleus] + UTP [cytosol]
   Genes: (R05G6.5) or (F55A3.6) or (ndk-1) or (Y48G8AL.15)
   Evidence: PMID 19645718
   Note: proteins: R05G6.5, F55A3.6, F25H2.5, Y48G8AL.15

39. CTP synthetase, EC 6.3.4.2
   H2O [cytosol] + L-glutamine [mitochondrion] + ATP [cytosol] + UTP [cytosol] → phosphate [cytosol] + 3 proton [mitochondrion] + L-glutamate [extracellular space] + ADP [nucleus] + CTP [extracellular space]
   Genes: W06H3.3
   Note: proteins: W06H3.3

40. Ribonucleoside triphosphate reductase  UTP, EC 1.17.4.2
   UTP [cytosol] + a reduced flavodoxin [mitochondrion] → H2O [cytosol] + dUTP [nucleus] + an oxidized flavodoxin [cytosol]

41. Nucleoside-diphosphate kinase (ATP:dTDP), EC 2.7.4.6
   ATP [cytosol] + dTDP [extracellular space] → proton [mitochondrion] + ADP [nucleus] + dTTP [nucleus]
   Genes: (R05G6.5) or (F55A3.6) or (ndk-1) or (Y48G8AL.15)
   Evidence: PMID 19645718
   Note: proteins: R05G6.5, F55A3.6, F25H2.5, Y48G8AL.15

42. Nucleoside-diphosphate kinase (ATP:dTDP), EC 2.7.4.6
   ATP [mitochondrion] + dTDP [mitochondrion] → proton [cytosol] + ADP [mitochondrion] + dTTP [mitochondrion]
   Genes: (R05G6.5) or (ndk-1) or (Y48G8AL.15)
   Evidence: PMID 19645718
   Note: proteins: R05G6.5, F25H2.5, Y48G8AL.15

43. Nucleoside-diphosphate kinase (ATP:dTDP), EC 2.7.4.6
   ATP [extracellular space] + dTDP [extracellular space] → proton [cytosol] + ADP [extracellular space] + dTTP [extracellular space]
   Genes: (R05G6.5) or (Y48G8AL.15)
   Note: proteins: R05G6.5, Y48G8AL.15

44. Ribonucleoside-diphosphate reductase (CDP), EC 1.17.4.1
   CDP [nucleus] + 2 a reduced thioredoxin [extracellular space] → H2O [cytosol] + dCDP [nucleus] + an oxidized thioredoxin [extracellular space]
   Genes: rnr-1 and rnr-2
   Note: proteins: T23G5.1, C03C10.3

45. RXN909_353_c, EC 2.7.4.14
   ADP [nucleus] + dCDP [nucleus] → ATP [cytosol] + dCMP [nucleus]
   Genes: C29F7.3
   Note: proteins: C29F7.3

46. Nucleoside-diphosphate kinase (ATP:dCDP), EC 2.7.4.6
   ATP [cytosol] + dCDP [nucleus] → proton [mitochondrion] + ADP [nucleus] + dCTP [nucleus]
   Genes: (R05G6.5) or (F55A3.6) or (ndk-1) or (Y48G8AL.15)
   Evidence: PMID 19645718
   Note: proteins: R05G6.5, F55A3.6, F25H2.5, Y48G8AL.15

47. Ribonucleoside-diphosphate reductase (CDP), EC 1.17.4.1
   CDP + 2 a reduced thioredoxin → H2O + dCDP + an oxidized thioredoxin  (extracellular space)
   Genes: rnr-1 and rnr-2
   Note: proteins: T23G5.1, C03C10.3

48. Nucleoside-diphosphate kinase (ATP:dCDP), EC 2.7.4.6
   ATP [extracellular space] + dCDP [extracellular space] → proton [cytosol] + ADP [extracellular space] + dCTP [extracellular space]
   Genes: (R05G6.5) or (Y48G8AL.15)
   Note: proteins: R05G6.5, Y48G8AL.15

49. Ribonucleoside-diphosphate reductase (CDP), nuclear (tryparedoxin), EC 1.17.4.1
   CDP [mitochondrion] + 2 a reduced thioredoxin [extracellular space] → H2O [mitochondrion] + dCDP [mitochondrion] + an oxidized thioredoxin [extracellular space]
   Genes: rnr-1 and rnr-2
   Note: proteins: T23G5.1, C03C10.3

50. RXN909_353_n, EC 2.7.4.14
   ADP [mitochondrion] + dCDP [mitochondrion] → ATP [mitochondrion] + dCMP [extracellular space]
   Genes: C29F7.3
   Note: proteins: C29F7.3

51. Nucleoside-diphosphate kinase (ATP:dCDP), EC 2.7.4.6
   ATP [mitochondrion] + dCDP [mitochondrion] → proton [cytosol] + ADP [mitochondrion] + dCTP [mitochondrion]
   Genes: (R05G6.5) or (ndk-1) or (Y48G8AL.15)
   Evidence: PMID 19645718
   Note: proteins: R05G6.5, F25H2.5, Y48G8AL.15

52. Cytidine kinase (GTP), EC 2.7.1.-
   GTP [nucleus] + cytidine [extracellular space] ⇌ proton [mitochondrion] + GDP [cytosol] + CMP [extracellular space]

53. RIBONUCLEOSIDE_DIP_REDUCTII_RXN_c, EC 1.17.4.-
   CDP [nucleus] + an oxidized NrdH glutaredoxin-like protein [mitochondrion] → H2O [cytosol] + dCDP [nucleus] + a reduced NrdH glutaredoxin-like protein [cytosol]

54. RXN0_722_c, EC 1.17.4.-
   UDP [cytosol] + a reduced NrdH glutaredoxin-like protein [cytosol] → H2O [cytosol] + dUDP [nucleus] + an oxidized NrdH glutaredoxin-like protein [mitochondrion]

Genes: apy-1, mig-23, uda-1, W06H3.3, hap-1, upp-1, dhp-2, dhp-1, dut-1, rnr-1, rnr-2, C29F7.3, R05G6.5, ndk-1, Y48G8AL.15, F55A3.6, umps-1, R12E2.11, F13H8.7, F07A11.5, thk-1, pyr-1, dpyd-1